R_bromii (behzadk/ParaGEM): Glycerophospholipid metabolism
Organism: an organism or community that the file does not name
97 reactions and 10 genes.
The model file names no subsystems; reactions are grouped by the subsystem or pathway that their identifiers have in BiGG, VMH, KEGG or MetaCyc, so a group may be only a fragment of its pathway.

1. 2-acyl-glycerophospho-ethanolamine acyltransferase (n-C12:0) (2AGPEAT120)
   2-Acyl-sn-glycero-3-phosphoethanolamine (n-C12:0) + ATP + Dodecanoate (n-C12:0) => AMP + Phosphatidylethanolamine (didodecanoyl, n-C12:0) + Diphosphate  (cytosol)

2. 2-acyl-glycerophospho-ethanolamine acyltransferase (n-C14:0) (2AGPEAT140)
   2-Acyl-sn-glycero-3-phosphoethanolamine (n-C14:0) + ATP + Tetradecanoate (n-C14:0) => AMP + Phosphatidylethanolamine (ditetradecanoyl, n-C14:0) + Diphosphate  (cytosol)

3. 2-acyl-glycerophospho-ethanolamine acyltransferase (n-C16:0) (2AGPEAT160), EC 2.3.1.40
   2-Acyl-sn-glycero-3-phosphoethanolamine (n-C16:0) + ATP + Hexadecanoate (n-C16:0) => AMP + Phosphatidylethanolamine (dihexadecanoyl, n-C16:0) + Diphosphate  (cytosol)

4. 2-acyl-glycerophospho-ethanolamine acyltransferase (n-C18:1) (2AGPEAT181)
   2-Acyl-sn-glycero-3-phosphoethanolamine (n-C18:1) + ATP + Octadecenoate (n-C18:1) => AMP + Phosphatidylethanolamine (dioctadec-11-enoyl, n-C18:1) + Diphosphate  (cytosol)

5. Acyl-(acyl carrier protein):phosphate acyltransferase (C12:0) (ACPPAT120)
   Dodecanoyl-ACP (n-C12:0ACP) + H+ + Phosphate => Acyl carrier protein + Dodecanoly-phosphate (n-C12:0)  (cytosol)
   Genes: ATCC27255_00485

6. Acyl-phosphate:glycerol-3-phosphate acyltransferase (C12:0) (APG3PAT120)
   Dodecanoly-phosphate (n-C12:0) + Glycerol 3-phosphate => 1-dodecanoyl-sn-glycerol 3-phosphate + H+ + Phosphate  (cytosol)
   Genes: ATCC27255_00077

7. 1-tetradecanoyl-sn-glycerol 3-phosphate O-acyltransferase (n-C12:0) (AGPAT120), EC 2.3.1.51
   1-dodecanoyl-sn-glycerol 3-phosphate + Dodecanoyl-ACP (n-C12:0ACP) => Acyl carrier protein + 1,2-didodecanoyl-sn-glycerol 3-phosphate  (cytosol)
   Genes: ATCC27255_01857

8. CDP-diacylglycerol synthetase (n-C12:0) (DASYN120), EC 2.7.7.41
   CTP + H+ + 1,2-didodecanoyl-sn-glycerol 3-phosphate => CDP-1,2-didodecanoylglycerol + Diphosphate  (cytosol)
   Genes: ATCC27255_00816 or ATCC27255_01576

9. Phosphatidylglycerol synthase (n-C12:0) (PGSA120), EC 2.7.8.5
   CDP-1,2-didodecanoylglycerol + Glycerol 3-phosphate => CMP + H+ + Phosphatidylglycerophosphate (didodecanoyl, n-C12:0)  (cytosol)
   Genes: ATCC27255_00573 or ATCC27255_01346

10. Phosphatidylglycerol phosphate phosphatase (n-C14:0) (PGPP120), EC 3.1.3.27
   H2O + Phosphatidylglycerophosphate (didodecanoyl, n-C12:0) => Phosphatidylglycerol (didodecanoyl, n-C12:0) + Phosphate  (cytosol)

11. Acyl-(acyl carrier protein):phosphate acyltransferase (C14:0) (ACPPAT140)
   H+ + Myristoyl-ACP (n-C14:0ACP) + Phosphate => Acyl carrier protein + Tetradecanoyl-phosphate (n-C14:0)  (cytosol)
   Genes: ATCC27255_00485

12. Acyl-phosphate:glycerol-3-phosphate acyltransferase (C14:0) (APG3PAT140)
   Glycerol 3-phosphate + Tetradecanoyl-phosphate (n-C14:0) => 1-tetradecanoyl-sn-glycerol 3-phosphate + H+ + Phosphate  (cytosol)
   Genes: ATCC27255_00077

13. 1-tetradecanoyl-sn-glycerol 3-phosphate O-acyltransferase (n-C14:0) (AGPAT140), EC 2.3.1.51
   1-tetradecanoyl-sn-glycerol 3-phosphate + Myristoyl-ACP (n-C14:0ACP) => Acyl carrier protein + 1,2-ditetradecanoyl-sn-glycerol 3-phosphate  (cytosol)
   Genes: ATCC27255_01857

14. CDP-diacylglycerol synthetase (n-C14:0) (DASYN140), EC 2.7.7.41
   CTP + H+ + 1,2-ditetradecanoyl-sn-glycerol 3-phosphate => CDP-1,2-ditetradecanoylglycerol + Diphosphate  (cytosol)
   Genes: ATCC27255_00816 or ATCC27255_01576

15. Phosphatidylglycerol synthase (n-C14:0) (PGSA140)
   CDP-1,2-ditetradecanoylglycerol + Glycerol 3-phosphate => CMP + H+ + Phosphatidylglycerophosphate (ditetradecanoyl, n-C14:0)  (cytosol)
   Genes: ATCC27255_00573 or ATCC27255_01346

16. Phosphatidylglycerol phosphate phosphatase (n-C14:0) (PGPP140)
   H2O + Phosphatidylglycerophosphate (ditetradecanoyl, n-C14:0) => Phosphatidylglycerol (ditetradecanoyl, n-C14:0) + Phosphate  (cytosol)

17. Acyl-(acyl carrier protein):phosphate acyltransferase (C14:1) (ACPPAT141)
   H+ + Phosphate + Cis-tetradec-7-enoyl-[acyl-carrier protein] (n-C14:1) => Acyl carrier protein + Tetradecanoyl-phosphate (n-C14:1)  (cytosol)
   Genes: ATCC27255_00485

18. Acyl-phosphate:glycerol-3-phosphate acyltransferase (C14:1) (APG3PAT141)
   Glycerol 3-phosphate + Tetradecanoyl-phosphate (n-C14:1) => 1-tetradec-7-enoyl-sn-glycerol 3-phosphate + H+ + Phosphate  (cytosol)
   Genes: ATCC27255_00077

19. 1-tetradec-7-enoyl-sn-glycerol 3-phosphate O-acyltransferase (n-C14:1) (AGPAT141), EC 2.3.1.51
   1-tetradec-7-enoyl-sn-glycerol 3-phosphate + Cis-tetradec-7-enoyl-[acyl-carrier protein] (n-C14:1) => Acyl carrier protein + 1,2-ditetradec-7-enoyl-sn-glycerol 3-phosphate  (cytosol)
   Genes: ATCC27255_01857

20. Acyl-(acyl carrier protein):phosphate acyltransferase (C16:0) (ACPPAT160)
   H+ + Palmitoyl-ACP (n-C16:0ACP) + Phosphate => Acyl carrier protein + Hexadecanoyl-phosphate (n-C16:0)  (cytosol)
   Genes: ATCC27255_00485

21. Acyl-phosphate:glycerol-3-phosphate acyltransferase (C16:0) (APG3PAT160)
   Glycerol 3-phosphate + Hexadecanoyl-phosphate (n-C16:0) => 1-hexadecanoyl-sn-glycerol 3-phosphate + H+ + Phosphate  (cytosol)
   Genes: ATCC27255_00077

22. 1-hexadecanoyl-sn-glycerol 3-phosphate O-acyltransferase (n-C16:0) (AGPAT160), EC 2.3.1.51
   1-hexadecanoyl-sn-glycerol 3-phosphate + Palmitoyl-ACP (n-C16:0ACP) => Acyl carrier protein + 1,2-dihexadecanoyl-sn-glycerol 3-phosphate  (cytosol)
   Genes: ATCC27255_00225 or ATCC27255_01857

23. CDP-diacylglycerol synthetase (n-C16:0) (DASYN160), EC 2.7.7.41
   CTP + H+ + 1,2-dihexadecanoyl-sn-glycerol 3-phosphate => CDP-1,2-dihexadecanoylglycerol + Diphosphate  (cytosol)
   Genes: ATCC27255_00816 or ATCC27255_01576

24. Phosphatidylglycerol synthase (n-C16:0) (PGSA160), EC 2.7.8.5
   CDP-1,2-dihexadecanoylglycerol + Glycerol 3-phosphate => CMP + H+ + Phosphatidylglycerophosphate (dihexadecanoyl, n-C16:0)  (cytosol)
   Genes: ATCC27255_00573 or ATCC27255_01346

25. Phosphatidylglycerol phosphate phosphatase (n-C16:0) (PGPP160), EC 3.1.3.27
   H2O + Phosphatidylglycerophosphate (dihexadecanoyl, n-C16:0) => Phosphatidylglycerol (dihexadecanoyl, n-C16:0) + Phosphate  (cytosol)

26. Acyl-(acyl carrier protein):phosphate acyltransferase (C16:1) (ACPPAT161)
   H+ + Cis-hexadec-9-enoyl-[acyl-carrier protein] (n-C16:1) + Phosphate => Acyl carrier protein + Hexadecanoyl-phosphate (n-C16:1)  (cytosol)
   Genes: ATCC27255_00485

27. Acyl-phosphate:glycerol-3-phosphate acyltransferase (C16:1) (APG3PAT161)
   Glycerol 3-phosphate + Hexadecanoyl-phosphate (n-C16:1) => 1-hexadec-9-enoyl-sn-glycerol 3-phosphate + H+ + Phosphate  (cytosol)
   Genes: ATCC27255_00077

28. 1-hexadec-7-enoyl-sn-glycerol 3-phosphate O-acyltransferase (n-C16:1) (AGPAT161), EC 2.3.1.51
   1-hexadec-9-enoyl-sn-glycerol 3-phosphate + Cis-hexadec-9-enoyl-[acyl-carrier protein] (n-C16:1) => Acyl carrier protein + 1,2-dihexadec-9-enoyl-sn-glycerol 3-phosphate  (cytosol)
   Genes: ATCC27255_00225 or ATCC27255_01857

29. CDP-diacylglycerol synthetase (n-C16:1) (DASYN161), EC 2.7.7.41
   CTP + H+ + 1,2-dihexadec-9-enoyl-sn-glycerol 3-phosphate => CDP-1,2-dihexadec-9-enoylglycerol + Diphosphate  (cytosol)
   Genes: ATCC27255_00816 or ATCC27255_01576

30. Phosphatidylglycerol synthase (n-C16:1) (PGSA161), EC 2.7.8.5
   CDP-1,2-dihexadec-9-enoylglycerol + Glycerol 3-phosphate => CMP + H+ + Phosphatidylglycerophosphate (dihexadec-9-enoyl, n-C16:1)  (cytosol)
   Genes: ATCC27255_00573 or ATCC27255_01346

31. Phosphatidylglycerol phosphate phosphatase (n-C16:1) (PGPP161), EC 3.1.3.27
   H2O + Phosphatidylglycerophosphate (dihexadec-9-enoyl, n-C16:1) => Phosphatidylglycerol (dihexadec-9-enoyl, n-C16:1) + Phosphate  (cytosol)

32. Acyl-(acyl carrier protein):phosphate acyltransferase (C18:0) (ACPPAT180)
   H+ + Octadecanoyl-ACP (n-C18:0ACP) + Phosphate => Acyl carrier protein + Octadecanoyl-phosphate (n-C18:0)  (cytosol)
   Genes: ATCC27255_00485

33. Acyl-phosphate:glycerol-3-phosphate acyltransferase (C18:0) (APG3PAT180)
   Glycerol 3-phosphate + Octadecanoyl-phosphate (n-C18:0) => 1-octadecanoyl-sn-glycerol 3-phosphate + H+ + Phosphate  (cytosol)
   Genes: ATCC27255_00077

34. 1-octadecanoyl-sn-glycerol 3-phosphate O-acyltransferase (n-C18:0) (AGPAT180), EC 2.3.1.51
   1-octadecanoyl-sn-glycerol 3-phosphate + Octadecanoyl-ACP (n-C18:0ACP) => Acyl carrier protein + 1,2-dioctadecanoyl-sn-glycerol 3-phosphate  (cytosol)
   Genes: ATCC27255_00225 or ATCC27255_01857

35. CDP-diacylglycerol synthetase (n-C18:0) (DASYN180), EC 2.7.7.41
   CTP + H+ + 1,2-dioctadecanoyl-sn-glycerol 3-phosphate => CDP-1,2-dioctadecanoylglycerol + Diphosphate  (cytosol)
   Genes: ATCC27255_00816 or ATCC27255_01576

36. Phosphatidylglycerol synthase (n-C18:0) (PGSA180), EC 2.7.8.5
   CDP-1,2-dioctadecanoylglycerol + Glycerol 3-phosphate => CMP + H+ + Phosphatidylglycerophosphate (dioctadecanoyl, n-C18:0)  (cytosol)
   Genes: ATCC27255_00573 or ATCC27255_01346

37. Phosphatidate phosphatase (n-C18:0) (PAPA180)
   H2O + 1,2-dioctadecanoyl-sn-glycerol 3-phosphate => 1,2-Diacyl-sn-glycerol (dioctadecanoyl, n-C18:0) + Phosphate  (cytosol)

38. Diacylglycerol kinase (n-C18:0) (DAGK180)
   1,2-Diacyl-sn-glycerol (dioctadecanoyl, n-C18:0) + ATP => ADP + H+ + 1,2-dioctadecanoyl-sn-glycerol 3-phosphate  (cytosol)
   Genes: ATCC27255_01927

39. Acyl-(acyl carrier protein):phosphate acyltransferase (C18:1) (ACPPAT181)
   H+ + Cis-octadec-11-enoyl-[acyl-carrier protein] (n-C18:1) + Phosphate => Acyl carrier protein + Octadecanoyl-phosphate (n-C18:1)  (cytosol)
   Genes: ATCC27255_00485

40. Acyl-phosphate:glycerol-3-phosphate acyltransferase (C18:1) (APG3PAT181)
   Glycerol 3-phosphate + Octadecanoyl-phosphate (n-C18:1) => 1-octadec-11-enoyl-sn-glycerol 3-phosphate + H+ + Phosphate  (cytosol)
   Genes: ATCC27255_00077

41. 1-octadec-7-enoyl-sn-glycerol 3-phosphate O-acyltransferase (n-C18:1) (AGPAT181), EC 2.3.1.51
   1-octadec-11-enoyl-sn-glycerol 3-phosphate + Cis-octadec-11-enoyl-[acyl-carrier protein] (n-C18:1) => Acyl carrier protein + 1,2-dioctadec-11-enoyl-sn-glycerol 3-phosphate  (cytosol)
   Genes: ATCC27255_00225 or ATCC27255_01857

42. CDP-diacylglycerol synthetase (n-C18:1) (DASYN181), EC 2.7.7.41
   CTP + H+ + 1,2-dioctadec-11-enoyl-sn-glycerol 3-phosphate => CDP-1,2-dioctadec-11-enoylglycerol + Diphosphate  (cytosol)
   Genes: ATCC27255_00816 or ATCC27255_01576

43. Phosphatidylglycerol synthase (n-C18:1) (PGSA181), EC 2.7.8.5
   CDP-1,2-dioctadec-11-enoylglycerol + Glycerol 3-phosphate => CMP + H+ + Phosphatidylglycerophosphate (dioctadec-11-enoyl, n-C18:1)  (cytosol)
   Genes: ATCC27255_00573 or ATCC27255_01346

44. Phosphatidylglycerol phosphate phosphatase (n-C18:1) (PGPP181), EC 3.1.3.27
   H2O + Phosphatidylglycerophosphate (dioctadec-11-enoyl, n-C18:1) => Phosphatidylglycerol (dioctadec-11-enoyl, n-C18:1) + Phosphate  (cytosol)

45. Diacylglycerol kinase (n-C12:0) (DAGK120)
   1,2-Diacyl-sn-glycerol (didodecanoyl, n-C12:0) + ATP => ADP + H+ + 1,2-didodecanoyl-sn-glycerol 3-phosphate  (cytosol)
   Genes: ATCC27255_01927

46. Diacylglycerol kinase (n-C14:0) (DAGK140)
   1,2-Diacyl-sn-glycerol (ditetradecanoyl, n-C14:0) + ATP => ADP + H+ + 1,2-ditetradecanoyl-sn-glycerol 3-phosphate  (cytosol)
   Genes: ATCC27255_01927

47. Diacylglycerol kinase (n-C16:0) (DAGK160), EC 2.7.1.107
   1,2-Diacyl-sn-glycerol (dihexadecanoyl, n-C16:0) + ATP => ADP + H+ + 1,2-dihexadecanoyl-sn-glycerol 3-phosphate  (cytosol)
   Genes: ATCC27255_01927

48. Diacylglycerol kinase (n-C16:1) (DAGK161)
   1,2-Diacyl-sn-glycerol (dihexadec-9-enoyl, n-C16:1) + ATP => ADP + H+ + 1,2-dihexadec-9-enoyl-sn-glycerol 3-phosphate  (cytosol)
   Genes: ATCC27255_01927

49. Diacylglycerol kinase (n-C18:1) (DAGK181)
   1,2-Diacyl-sn-glycerol (dioctadec-11-enoyl, n-C18:1) + ATP => ADP + H+ + 1,2-dioctadec-11-enoyl-sn-glycerol 3-phosphate  (cytosol)
   Genes: ATCC27255_01927

50. Lysophospholipase L2 (2-acylglycerophosphotidate, n-C14:1) (LPLIPAL2A141), EC 3.1.1.5
   2-tetradec-7-enoyl-sn-glycerol 3-phosphate + H2O => Glycerol 3-phosphate + 2 H+ + Tetradecenoate (n-C14:1)  (cytosol)

51. Glycerol-3-phosphate acyltransferase (C12:0) (G3PAT120), EC 2.3.1.15
   Dodecanoyl-ACP (n-C12:0ACP) + Glycerol 3-phosphate => 1-dodecanoyl-sn-glycerol 3-phosphate + Acyl carrier protein  (cytosol)
   Genes: ATCC27255_00485

52. Glycerol-3-phosphate acyltransferase (C14:0) (G3PAT140), EC 2.3.1.15
   Glycerol 3-phosphate + Myristoyl-ACP (n-C14:0ACP) => 1-tetradecanoyl-sn-glycerol 3-phosphate + Acyl carrier protein  (cytosol)
   Genes: ATCC27255_00485

53. Glycerol-3-phosphate acyltransferase (C16:0) (G3PAT160), EC 2.3.1.15
   Glycerol 3-phosphate + Palmitoyl-ACP (n-C16:0ACP) => 1-hexadecanoyl-sn-glycerol 3-phosphate + Acyl carrier protein  (cytosol)
   Genes: ATCC27255_00077 or ATCC27255_00485

54. Glycerol-3-phosphate acyltransferase (C16:1) (G3PAT161), EC 2.3.1.15
   Glycerol 3-phosphate + Cis-hexadec-9-enoyl-[acyl-carrier protein] (n-C16:1) => 1-hexadec-9-enoyl-sn-glycerol 3-phosphate + Acyl carrier protein  (cytosol)
   Genes: ATCC27255_00077 or ATCC27255_00485

55. Glycerol-3-phosphate acyltransferase (C18:0) (G3PAT180), EC 2.3.1.15
   Glycerol 3-phosphate + Octadecanoyl-ACP (n-C18:0ACP) => 1-octadecanoyl-sn-glycerol 3-phosphate + Acyl carrier protein  (cytosol)
   Genes: ATCC27255_00077 or ATCC27255_00485

56. Glycerol-3-phosphate acyltransferase (C18:1) (G3PAT181), EC 2.3.1.15
   Glycerol 3-phosphate + Cis-octadec-11-enoyl-[acyl-carrier protein] (n-C18:1) => 1-octadec-11-enoyl-sn-glycerol 3-phosphate + Acyl carrier protein  (cytosol)
   Genes: ATCC27255_00077 or ATCC27255_00485

57. Glycerol-3-phosphate dehydrogenase (NAD) (G3PD1), EC 1.1.1.94
   Glycerol 3-phosphate + Nicotinamide adenine dinucleotide <=> Dihydroxyacetone phosphate + H+ + Nicotinamide adenine dinucleotide - reduced  (cytosol)
   Genes: ATCC27255_00198

58. 2-acyl-glycerophospho-ethanolamine acyltransferase (n-C14:1) (2AGPEAT141)
   2-Acyl-sn-glycero-3-phosphoethanolamine (n-C14:1) + ATP + Tetradecenoate (n-C14:1) => AMP + Phosphatidylethanolamine (ditetradec-7-enoyl, n-C14:1) + Diphosphate  (cytosol)

59. Lysophospholipase L2 (2-acylglycerophosphotidate, n-C16:1) (LPLIPAL2A161)
   2-hexadec-9-enoyl-sn-glycerol 3-phosphate + H2O => Glycerol 3-phosphate + 2 H+ + Hexadecenoate (n-C16:1)  (cytosol)

60. Lysophospholipase L2 (2-acylglycerophosphotidate, n-C18:0) (LPLIPAL2A180), EC 3.1.1.5
   2-octadecanoyl-sn-glycerol 3-phosphate + H2O => Glycerol 3-phosphate + 2 H+ + Octadecanoate (n-C18:0)  (cytosol)

61. 2-acyl-glycerophospho-ethanolamine acyltransferase (n-C18:0) (2AGPEAT180), EC 2.3.1.40
   2-Acyl-sn-glycero-3-phosphoethanolamine (n-C18:0) + ATP + Octadecanoate (n-C18:0) => AMP + Phosphatidylethanolamine (dioctadecanoyl, n-C18:0) + Diphosphate  (cytosol)

62. 2-acyl-glycerophospho-glycerol acyltransferase (n-C18:0) (2AGPGAT180)
   2-Acyl-sn-glycero-3-phosphoglycerol (n-C18:0) + ATP + Octadecanoate (n-C18:0) => AMP + Phosphatidylglycerol (dioctadecanoyl, n-C18:0) + Diphosphate  (cytosol)

63. Phosphatidate phosphatase (periplasmic, n-C12:0) (PAPA120pp)
   H2O + 1,2-didodecanoyl-sn-glycerol 3-phosphate => 1,2-Diacyl-sn-glycerol (didodecanoyl, n-C12:0) + Phosphate  (periplasm)

64. Phosphatidate phosphatase (periplasmic, n-C14:0) (PAPA140pp)
   H2O + 1,2-ditetradecanoyl-sn-glycerol 3-phosphate => 1,2-Diacyl-sn-glycerol (ditetradecanoyl, n-C14:0) + Phosphate  (periplasm)

65. Phosphatidate phosphatase (periplasmic, n-C16:0) (PAPA160pp), EC 3.1.3.4
   H2O + 1,2-dihexadecanoyl-sn-glycerol 3-phosphate => 1,2-Diacyl-sn-glycerol (dihexadecanoyl, n-C16:0) + Phosphate  (periplasm)

66. Phosphatidate phosphatase (periplasmic, n-C18:1) (PAPA181pp)
   H2O + 1,2-dioctadec-11-enoyl-sn-glycerol 3-phosphate => 1,2-Diacyl-sn-glycerol (dioctadec-11-enoyl, n-C18:1) + Phosphate  (periplasm)

67. Phosphatidylglycerol phosphate phosphatase (periplasm, n-C14:0) (PGPP120pp), EC 3.1.3.27
   H2O + Phosphatidylglycerophosphate (didodecanoyl, n-C12:0) => Phosphatidylglycerol (didodecanoyl, n-C12:0) + Phosphate  (periplasm)

68. Phospholipase A2 (phosphatidylglycerol, n-C12:0) (periplasm) (PLIPA2G120pp)
   H2O + Phosphatidylglycerol (didodecanoyl, n-C12:0) => 1-Acyl-sn-glycero-3-phosphoglycerol (n-C12:0) + Dodecanoate (n-C12:0) + H+  (periplasm)

69. Lysophospholipase L1 (2-acylglycerophosphoglycerol, n-C12:0) (periplasm) (LPLIPAL1G120pp)
   1-Acyl-sn-glycero-3-phosphoglycerol (n-C12:0) + H2O => Dodecanoate (n-C12:0) + Glycerophosphoglycerol + H+  (periplasm)

70. Glycerophosphodiester phosphodiesterase (Glycerophosphoglycerol) (GPDDA4pp), EC 3.1.4.46
   Glycerophosphoglycerol + H2O => Glycerol + Glycerol 3-phosphate + H+  (periplasm)

71. Cardiolipin synthase (periplasmic, n-C16:1) (CLPNS161pp)
   2 Phosphatidylglycerol (dihexadec-9-enoyl, n-C16:1) <=> Cardiolipin (tetrahexadec-9-enoyl, n-C16:1) + Glycerol  (periplasm)

72. Cardiolipin hydrolase (periplasm, n-C16:1) (CLPNH161pp)
   Cardiolipin (tetrahexadec-9-enoyl, n-C16:1) + H2O => H+ + 1,2-dihexadec-9-enoyl-sn-glycerol 3-phosphate + Phosphatidylglycerol (dihexadec-9-enoyl, n-C16:1)  (periplasm)

73. Phosphatidate phosphatase (periplasmic, n-C16:1) (PAPA161pp)
   H2O + 1,2-dihexadec-9-enoyl-sn-glycerol 3-phosphate => 1,2-Diacyl-sn-glycerol (dihexadec-9-enoyl, n-C16:1) + Phosphate  (periplasm)

74. Phospholipase A1 (phosphatidate, n-C16:1) (periplasm) (PLIPA1A161pp)
   H2O + 1,2-dihexadec-9-enoyl-sn-glycerol 3-phosphate => 2-hexadec-9-enoyl-sn-glycerol 3-phosphate + Hexadecenoate (n-C16:1)  (periplasm)

75. Phosphatidylglycerol phosphate phosphatase (periplasm, n-C14:0) (PGPP140pp)
   H2O + Phosphatidylglycerophosphate (ditetradecanoyl, n-C14:0) => Phosphatidylglycerol (ditetradecanoyl, n-C14:0) + Phosphate  (periplasm)

76. Phospholipase A2 (phosphatidylglycerol, n-C14:0) (periplasm) (PLIPA2G140pp)
   H2O + Phosphatidylglycerol (ditetradecanoyl, n-C14:0) => 1-Acyl-sn-glycero-3-phosphoglycerol (n-C14:0) + H+ + Tetradecanoate (n-C14:0)  (periplasm)

77. Lysophospholipase L1 (2-acylglycerophosphoglycerol, n-C14:0) (periplasm) (LPLIPAL1G140pp)
   1-Acyl-sn-glycero-3-phosphoglycerol (n-C14:0) + H2O => Glycerophosphoglycerol + H+ + Tetradecanoate (n-C14:0)  (periplasm)

78. Phosphatidylglycerol phosphate phosphatase (periplasm, n-C16:0) (PGPP160pp), EC 3.1.3.27
   H2O + Phosphatidylglycerophosphate (dihexadecanoyl, n-C16:0) => Phosphatidylglycerol (dihexadecanoyl, n-C16:0) + Phosphate  (periplasm)

79. Phospholipase A2 (phosphatidylglycerol, n-C16:0) (periplasm) (PLIPA2G160pp)
   H2O + Phosphatidylglycerol (dihexadecanoyl, n-C16:0) => 1-Acyl-sn-glycero-3-phosphoglycerol (n-C16:0) + H+ + Hexadecanoate (n-C16:0)  (periplasm)

80. Lysophospholipase L1 (2-acylglycerophosphoglycerol, n-C16:0) (periplasm) (LPLIPAL1G160pp)
   1-Acyl-sn-glycero-3-phosphoglycerol (n-C16:0) + H2O => Glycerophosphoglycerol + H+ + Hexadecanoate (n-C16:0)  (periplasm)

81. Phosphatidylglycerol phosphate phosphatase (periplasm, n-C16:1) (PGPP161pp), EC 3.1.3.27
   H2O + Phosphatidylglycerophosphate (dihexadec-9-enoyl, n-C16:1) => Phosphatidylglycerol (dihexadec-9-enoyl, n-C16:1) + Phosphate  (periplasm)

82. Phosphatidylglycerol phosphate phosphatase (periplasm, n-C18:0) (PGPP180pp), EC 3.1.3.27
   H2O + Phosphatidylglycerophosphate (dioctadecanoyl, n-C18:0) => Phosphatidylglycerol (dioctadecanoyl, n-C18:0) + Phosphate  (periplasm)

83. Phospholipase A1 (phosphatidylglycerol, n-C18:0) (periplasm) (PLIPA1G180pp)
   H2O + Phosphatidylglycerol (dioctadecanoyl, n-C18:0) => 2-Acyl-sn-glycero-3-phosphoglycerol (n-C18:0) + H+ + Octadecanoate (n-C18:0)  (periplasm)

84. Phospholipase A2 (phosphatidylglycerol, n-C18:0) (periplasm) (PLIPA2G180pp)
   H2O + Phosphatidylglycerol (dioctadecanoyl, n-C18:0) => 1-Acyl-sn-glycero-3-phosphoglycerol (n-C18:0) + H+ + Octadecanoate (n-C18:0)  (periplasm)

85. Lysophospholipase L1 (2-acylglycerophosphoglycerol, n-C18:0) (periplasm) (LPLIPAL1G180pp)
   1-Acyl-sn-glycero-3-phosphoglycerol (n-C18:0) + H2O => Glycerophosphoglycerol + H+ + Octadecanoate (n-C18:0)  (periplasm)

86. Phosphatidylglycerol phosphate phosphatase (periplasm, n-C18:1) (PGPP181pp), EC 3.1.3.27
   H2O + Phosphatidylglycerophosphate (dioctadec-11-enoyl, n-C18:1) => Phosphatidylglycerol (dioctadec-11-enoyl, n-C18:1) + Phosphate  (periplasm)

87. Phospholipase A2 (phosphatidylglycerol, n-C18:1) (periplasm) (PLIPA2G181pp)
   H2O + Phosphatidylglycerol (dioctadec-11-enoyl, n-C18:1) => 1-Acyl-sn-glycero-3-phosphoglycerol (n-C18:1) + H+ + Octadecenoate (n-C18:1)  (periplasm)

88. Lysophospholipase L1 (2-acylglycerophosphoglycerol, n-C18:1) (periplasm) (LPLIPAL1G181pp)
   1-Acyl-sn-glycero-3-phosphoglycerol (n-C18:1) + H2O => Glycerophosphoglycerol + H+ + Octadecenoate (n-C18:1)  (periplasm)

89. Phospholipase A1 (phosphatidate, n-C14:1) (periplasm) (PLIPA1A141pp), EC 3.1.1.32
   H2O + 1,2-ditetradec-7-enoyl-sn-glycerol 3-phosphate => 2-tetradec-7-enoyl-sn-glycerol 3-phosphate + Tetradecenoate (n-C14:1)  (periplasm)

90. Phospholipase A1 (phosphatidate, n-C18:0) (periplasm) (PLIPA1A180pp), EC 3.1.1.32
   H2O + 1,2-dioctadecanoyl-sn-glycerol 3-phosphate => 2-octadecanoyl-sn-glycerol 3-phosphate + Octadecanoate (n-C18:0)  (periplasm)

91. Phospholipase A1 (phosphatidylethanolamine, n-C12:0) (periplasm) (PLIPA1E120pp)
   H2O + Phosphatidylethanolamine (didodecanoyl, n-C12:0) => 2-Acyl-sn-glycero-3-phosphoethanolamine (n-C12:0) + Dodecanoate (n-C12:0) + H+  (periplasm)

92. Phospholipase A1 (phosphatidylethanolamine, n-C14:0) (periplasm) (PLIPA1E140pp)
   H2O + Phosphatidylethanolamine (ditetradecanoyl, n-C14:0) => 2-Acyl-sn-glycero-3-phosphoethanolamine (n-C14:0) + H+ + Tetradecanoate (n-C14:0)  (periplasm)

93. Phospholipase A1 (phosphatidylethanolamine, n-C14:1) (periplasm) (PLIPA1E141pp)
   H2O + Phosphatidylethanolamine (ditetradec-7-enoyl, n-C14:1) => 2-Acyl-sn-glycero-3-phosphoethanolamine (n-C14:1) + H+ + Tetradecenoate (n-C14:1)  (periplasm)

94. Phospholipase A1 (phosphatidylethanolamine, n-C16:0) (periplasm) (PLIPA1E160pp), EC 3.1.1.32
   H2O + Phosphatidylethanolamine (dihexadecanoyl, n-C16:0) => 2-Acyl-sn-glycero-3-phosphoethanolamine (n-C16:0) + H+ + Hexadecanoate (n-C16:0)  (periplasm)

95. Phospholipase A1 (phosphatidylethanolamine, n-C18:0) (periplasm) (PLIPA1E180pp), EC 3.1.1.32
   H2O + Phosphatidylethanolamine (dioctadecanoyl, n-C18:0) => 2-Acyl-sn-glycero-3-phosphoethanolamine (n-C18:0) + H+ + Octadecanoate (n-C18:0)  (periplasm)

96. Phospholipase A1 (phosphatidylethanolamine, n-C18:1) (periplasm) (PLIPA1E181pp)
   H2O + Phosphatidylethanolamine (dioctadec-11-enoyl, n-C18:1) => 2-Acyl-sn-glycero-3-phosphoethanolamine (n-C18:1) + H+ + Octadecenoate (n-C18:1)  (periplasm)

97. Sulfite reductase (SO3R)
   5 H+ + 3 Nicotinamide adenine dinucleotide - reduced + Sulfite => 3 H2O + Hydrogen sulfide + 3 Nicotinamide adenine dinucleotide  (cytosol)